UDP-N-acetylmuramoyl-pentapeptide biosynthesis III (meso-diaminopimelate containing) in an organism or community that the file does not name
Subsystem of Coproplasma_stercoravium_corn_gapFilled_adapted (ParkinsonLab/Chicken_microbiome), a genome-scale metabolic model of an organism or community that the file does not name. It holds 3 reactions and 3 genes.

- Phosphoenolpyruvate + UDP-N-acetylglucosamine -> Phosphate + UDP-N-acetylglucosamine enolpyruvate in the cytosol. Phosphoenolpyruvate:UDP-N-acetyl-D-glucosamine 1-carboxyvinyl-transferase (EC 2.5.1.7), encoded by k141_237_6943_5696.
- ATP + meso-2,6-Diaminopimelate + UDP-N-acetylmuramoyl-L-alanyl-D-glutamate -> H+ + ADP + Phosphate + UDP-N-acetylmuramoyl-L-alanyl-D-gamma-glutamyl-meso-2-6-diaminopimelate in the cytosol. UDP-N-acetylmuramoyl-L-alanyl-D-glutamate:(L)-meso-2,6-diaminoheptanedioate gamma-ligase (ADP-forming) (EC 6.3.2.13), encoded by k141_867_3161_1791.
- ATP + L-Alanine + UDP-MurNAc -> H+ + ADP + Phosphate + UDP-N-acetylmuramoyl-L-alanine in the cytosol. UDP-N-acetylmuramate:L-alanine ligase (ADP-forming) (EC 6.3.2.8), encoded by k141_237_1477_185.